# Cardiolipin Biosynthesis CL(10:0/18:0/18:1(9Z)/22:0) (SMP0004851, PW005649)

Organism: Saccharomyces cerevisiae
Category: Metabolite Pathway / Metabolic

## Summary
The biosynthesis of cardiolipin (CL) begins in the endoplasmic reticulum. Glycerone phosphate interacts with an NADPH resulting in the release of NADP and glycerol 3-phosphate. Glycerol 3-phosphate reacts with glycerol-3-phosphate O-acyltransferase resulting in the release of 1-acyl-sn-glycerol 3-phosphate (lysophosphatidic acid or LysoPA). The resulting compound reacts with an acyl-CoA via lysophosphatidate acyltransferase, resulting in the release of a phosphatidic acid (PA or 1,2-diacyl-sn-glycerol 3-phosphate). Phosphatidic acid is transported to the mitochondrial outer membrane. Once in, it gets transported into the mitochondrial inner membrane. The phosphatidic acid reacts with cytidine triphosphate through a phosphatidate cytidyltransferase resulting in the release of a CDP-diacylglycerol (CDP-DG). The resulting compound reacts with a glycerol 3-phosphate through a CDP-diacylglycerol-glycerol-3-phosphate 3-phosphatidyltransferase resulting in the release of cytidine monophosphate and phosphatidylglycerophosphate (PGP). PGP reacts with phosphatidylglycerophosphatase GEP4 resulting in the release of phosphatidylglycerol (PG). PG reacts with a CDP-DG through a cardiolipin synthase resulting in the release of CL and cytidine monophosphate. Cardiolipin remodelling begins with the removal of an acyl chain to form 1-monolysocardiolipin (1-MLCL) via the lipase Cld1p. This is followed by the enzyme Taz1p transferring an acyl chain from a phospholipid (e.g. phosphatidylcholine) to reform cardiolipin.

## Proteins
Glycerol-3-phosphate O-acyltransferase 2 (GPT2, P36148); Glycerol-3-phosphate O-acyltransferase 1 (SCT1, P32784); acyl-CoA:lyso-phospholipid acyltransferase (ALE1, Q08548); Probable 1-acyl-sn-glycerol-3-phosphate acyltransferase (SLC1, P33333); Lipase 4 (TGL4, P36165); Lysophosphatidic acid:oleoyl-CoA acyltransferase 1 (LOA1, Q06508); Lipase 5 (TGL5, Q12043); CDP-diacylglycerol--glycerol-3-phosphate 3-phosphatidyltransferase (PGS1, P25578); Phosphatidate cytidylyltransferase, mitochondrial (TAM41, P53230); Phosphatidylglycerophosphatase GEP4, mitochondrial (GEP4, P38812); Protein UPS1, mitochondrial (UPS1, Q05776); Mitochondrial distribution and morphology protein 34 (MDM34, P53083); Phosphatidate cytidylyltransferase (CDS1, P38221); Mitochondrial distribution and morphology protein 35 (MDM35, O60200); Maintenance of mitochondrial morphology protein 1 (MMM1, P41800); Mitochondrial distribution and morphology protein 10 (MDM10, P18409); Mitochondrial distribution and morphology protein 12 (MDM12, Q92328); Cardiolipin synthase (CMP-forming) (CRD1, Q07560); lipase Cldp1 (CENPK1137D_3078, N1P9W4); transacylase Taz1p (CENPK1137D_1833, N1NWI7)

## Metabolites
(2E)-Hexadecenoyl-CoA; 1-MLCL(0:0/10:0/18:0/18:1(9Z)); 1-palmitoylglycerol 3-phosphate; 2-MLCL(10:0/18:0/18:1(9Z)/0:0); CDP-DG(10:0/18:0); CDP-DG(18:1(9Z)/22:0); CL(10:0/18:0/18:1(9Z)/22:0); Coenzyme A; Cytidine monophosphate; Cytidine triphosphate; Glycerol 3-phosphate; Glycerone phosphate; Hydrogen Ion; NADP; NADPH; PA(10:0/18:0); PG(16:0/16:0); PGP(16:0/16:0); Palmityl-CoA; Phosphate; Pyrophosphate; Water

## Steps
1. Hydrogen Ion + Glycerone phosphate + NADPH => NADP + Glycerol 3-phosphate
2. (2E)-Hexadecenoyl-CoA + Glycerol 3-phosphate => Coenzyme A + 1-palmitoylglycerol 3-phosphate; catalyst: Glycerol-3-phosphate O-acyltransferase (GPT2, SCT1)
3. Palmityl-CoA + 1-palmitoylglycerol 3-phosphate => Coenzyme A + PA(10:0/18:0); catalyst: oleoyl-CoA: lysophosphatidate acyltransferase (LOA1, ALE1, TGL4, SLC1, TGL5)
4. Transport: PA(10:0/18:0) [Mitochondrial Outer Membrane] => PA(10:0/18:0) [Inner Membrane]; transporter: Ups1/Mdm35p heterodimer (UPS1, MDM35)
5. Transport: PA(10:0/18:0) [Endoplasmic Reticulum] => PA(10:0/18:0) [Mitochondrial Outer Membrane]; transporter: ERMES COMPLEX (MMM1, MDM12, MDM10, MDM34)
6. Cytidine triphosphate + Hydrogen Ion + PA(10:0/18:0) => CDP-DG(10:0/18:0) + Pyrophosphate; catalyst: Phosphatidate cytidylyltransferase (CDS1, TAM41); EC 2.7.7.41
7. CDP-DG(10:0/18:0) + Glycerol 3-phosphate => Cytidine monophosphate + PGP(16:0/16:0) + Hydrogen Ion; catalyst: CDP-diacylglycerol--glycerol-3-phosphate 3-phosphatidyltransferase (PGS1); EC 2.7.8.5
8. Water + PGP(16:0/16:0) => PG(16:0/16:0) + Phosphate; catalyst: Phosphatidylglycerophosphatase GEP4, mitochondrial (GEP4); EC 3.1.3.27
9. PG(16:0/16:0) + CDP-DG(18:1(9Z)/22:0) => Cytidine monophosphate + Hydrogen Ion + CL(10:0/18:0/18:1(9Z)/22:0); catalyst: Cardiolipin synthase (CMP-forming) (CRD1); EC 2.7.8.41
10. CL(10:0/18:0/18:1(9Z)/22:0) => CL(10:0/18:0/18:1(9Z)/22:0) (the change is not specified)
11. CL(10:0/18:0/18:1(9Z)/22:0) => 1-MLCL(0:0/10:0/18:0/18:1(9Z)); catalyst: lipase Cldp1 (CENPK1137D_3078)
12. 1-MLCL(0:0/10:0/18:0/18:1(9Z)) => 2-MLCL(10:0/18:0/18:1(9Z)/0:0)
13. 2-MLCL(10:0/18:0/18:1(9Z)/0:0) => 2-MLCL(10:0/18:0/18:1(9Z)/0:0) (the change is not specified)
14. 2-MLCL(10:0/18:0/18:1(9Z)/0:0) => CL(10:0/18:0/18:1(9Z)/22:0); catalyst: transacylase Taz1p (CENPK1137D_1833)

## References
PMID 8196651, PMID 7961476, PMID 15210723, PMID 7476212, PMID 8789261, PMID 9169874, PMID 11544256, PMID 8196765, PMID 24374639, PMID 7608137, PMID 1332308, PMID 8972579, PMID 8203164